One subsystem of blankName (JBiaggi/GECKO), a genome-scale metabolic model of Yarrowia lipolytica CLIB122: 9 reactions.

- diglyceride [endoplasmic reticulum membrane] -> diglyceride [Golgi membrane]. diglyceride transport, ER membrane-Golgi membrane, no gene assigned. Closed in the default model.
- phosphatidate [endoplasmic reticulum membrane] -> phosphatidate [Golgi membrane]. phosphatidate transport, ER membrane-Golgi membrane, no gene assigned.
- phosphatidate [Golgi membrane] -> phosphatidate [endoplasmic reticulum membrane]. phosphatidate transport, ER membrane-Golgi membrane (reversible), no gene assigned.
- 1-phosphatidyl-1D-myo-inositol [endoplasmic reticulum membrane] -> 1-phosphatidyl-1D-myo-inositol [Golgi membrane]. 1-phosphatidyl-1D-myo-inositol transport, ER membrane-Golgi membrane, no gene assigned.
- 1-phosphatidyl-1D-myo-inositol [Golgi membrane] -> 1-phosphatidyl-1D-myo-inositol [endoplasmic reticulum membrane]. 1-phosphatidyl-1D-myo-inositol transport, ER membrane-Golgi membrane (reversible), no gene assigned.
- phosphatidyl-L-serine [endoplasmic reticulum membrane] -> phosphatidyl-L-serine [Golgi membrane]. phosphatidyl-L-serine transport, ER membrane-Golgi membrane, no gene assigned.
- phosphatidyl-L-serine [Golgi membrane] -> phosphatidyl-L-serine [endoplasmic reticulum membrane]. phosphatidyl-L-serine transport, ER membrane-Golgi membrane (reversible), no gene assigned.
- phosphatidylethanolamine [Golgi membrane] -> phosphatidylethanolamine [endoplasmic reticulum membrane]. phosphatidylethanolamine transport, Golgi membrane-ER membrane, no gene assigned.
- phosphatidylethanolamine [endoplasmic reticulum membrane] -> phosphatidylethanolamine [Golgi membrane]. phosphatidylethanolamine transport, Golgi membrane-ER membrane (reversible), no gene assigned.

Subsystem: Transport, ER membrane to Golgi membrane